One subsystem of BiGGr 562_58213, a genome-scale metabolic model of Escherichia coli (genome 562.58213): 7 reactions and 8 genes.
The model file names no subsystems; reactions are grouped by the subsystem or pathway that their identifiers have in BiGG, VMH, KEGG or MetaCyc, so a group may be only a fragment of its pathway.

reaction | equation | compartment | EC | gene rule | PMID
Glycolaldehyde dehydrogenase | (Z)-1,2-ethenediol + water + NAD(1-) => glycolate + 2 hydron + NADH(2-) | cytosol | 1.2.1.21 | KAMOBLFA_02314 | -
methenyltetrahydrofolate cyclohydrolase | water + (6R)-5,10-methenyltetrahydrofolate <=> (6R)-10-formyltetrahydrofolate(2-) + hydron | cytosol | 1.5.1.15, 3.5.4.9 | KAMOBLFA_03181 | -
formyltetrahydrofolate deformylase | (6R)-10-formyltetrahydrofolate(2-) + water => formate + hydron + (6S)-5,6,7,8-tetrahydrofolate(2-) | cytosol | 3.5.1.10 | KAMOBLFA_02446 | -
formate-tetrahydrofolate ligase | ATP(4-) + formate + (6S)-5,6,7,8-tetrahydrofolate(2-) => (6R)-10-formyltetrahydrofolate(2-) + ADP(3-) + hydrogenphosphate | cytosol | 6.3.4.3 | - | -
Glycine Cleavage System | glycine + NAD(1-) + (6S)-5,6,7,8-tetrahydrofolate(2-) => carbon dioxide + (6R)-5,10-methylenetetrahydrofolate(2-) + NADH(2-) + ammonium | cytosol | 1.4.4.2, 1.8.1.4, 2.1.2.10 | KAMOBLFA_00862 and KAMOBLFA_00863 and KAMOBLFA_03572 and KAMOBLFA_00861 | -
methylenetetrahydrofolate dehydrogenase (NADP) | (6R)-5,10-methylenetetrahydrofolate(2-) + NADP(3-) <=> (6R)-5,10-methenyltetrahydrofolate + NADPH(4-) | cytosol | 1.5.1.5 | KAMOBLFA_03181 | -
Aminomethyltransferase | water + (6R)-5,10-methenyltetrahydrofolate => (6S)-5-formyltetrahydrofolate(2-) + hydron | cytosol | 2.1.2.10 | KAMOBLFA_01213 | -

Subsystem: Folate Metabolism